Transport in an organism or community that the file does not name
Subsystem of iJSPcarbinolicus (SophiaSantos/DesignOptimizationMicrobialCommunities), a genome-scale metabolic model of an organism or community that the file does not name. It holds 64 reactions and 104 genes.
The model file names no subsystems; reactions are grouped by the subsystem or pathway that their identifiers have in BiGG, VMH, KEGG or MetaCyc, so a group may be only a fragment of its pathway.

reaction | equation | compartment | EC | gene rule | PMID
ARSNAt1: Arsenate transporter | Arsenate AsHO4 [cytosol] → null [extra Cellular] | several | - | Pcar_1578 | -
SULabc: Sulfate transport via ABC system | ATP C10H12N5O13P3 [cytosol] + null [extra Cellular] + H2O [cytosol] → H+ [cytosol] + Phosphate [cytosol] + ADP C10H12N5O10P2 [cytosol] + Sulfate [cytosol] | several | 3.6.3.25 | Pcar_2084 or Pcar_2085 or Pcar_2086 | -
PPOHt1 | 1-Propanol [cytosol] ⇌ null [extra Cellular] | several | - | - | -
SULAabc: Sulfoacetate transport via ABC system | null [extra Cellular] + ATP C10H12N5O13P3 [cytosol] + H2O [cytosol] → H+ [cytosol] + Sulfoacetate C2H2O5S [cytosol] + Phosphate [cytosol] + ADP C10H12N5O10P2 [cytosol] | several | - | Pcar_0855 and Pcar_0856 and Pcar_0857 | -
ETOHt1 | null [extra Cellular] ⇌ Ethanol [cytosol] | several | - | - | -
H2td: Hydrogen transport | Hydrogen [cytosol] ⇌ null [extra Cellular] | several | - | - | -
SRE | 2 H+ [cytosol] + null [extra Cellular] + null [extra Cellular] → null [extra Cellular] + 3 null [extra Cellular] | several | - | - | -
THMDt2: Thymidine transport in via proton symport | null [extra Cellular] + null [extra Cellular] → Thymidine [cytosol] + H+ [cytosol] | several | - | Pcar_0272 | -
CYTDt2: Cytidine transport in via proton symport | null [extra Cellular] + null [extra Cellular] → H+ [cytosol] + Cytidine [cytosol] | several | - | Pcar_0272 | -
CD2t4: Cadminum transport out via antiport | null [extra Cellular] + null [extra Cellular] + Cadmium [cytosol] → H+ [cytosol] + Potassium [cytosol] + null [extra Cellular] | several | - | Pcar_0891 | -
CD2abc2 | ATP C10H12N5O13P3 [cytosol] + null [extra Cellular] + H2O [cytosol] → H+ [cytosol] + Phosphate [cytosol] + ADP C10H12N5O10P2 [cytosol] + Cadmium [cytosol] | several | 3.6.3.46 | Pcar_1354 or Pcar_1712 | -
CD2abc1: Cadmium transport out via ABC system | ATP C10H12N5O13P3 [cytosol] + H2O [cytosol] + Cadmium [cytosol] → H+ [cytosol] + null [extra Cellular] + Phosphate [cytosol] + ADP C10H12N5O10P2 [cytosol] | several | 3.6.3.3, 3.6.3.46 | Pcar_1354 or Pcar_1712 | -
Kt6 | null [extra Cellular] + null [extra Cellular] ⇌ H+ [cytosol] + Potassium [cytosol] | several | - | Pcar_0062 or Pcar_0177 or Pcar_3127 or (Pcar_0085 and Pcar_0086) | -
NH4t3 | Potassium [cytosol] + null [extra Cellular] → Ammonium [cytosol] + null [extra Cellular] | several | - | Pcar_0443 or Pcar_1022 or Pcar_2589 | -
ZN2t4: Zinc transport out via antiport | null [extra Cellular] + Zinc [cytosol] + null [extra Cellular] → H+ [cytosol] + Potassium [cytosol] + null [extra Cellular] | several | - | Pcar_0891 | -
ZN2abc2 | null [extra Cellular] + ATP C10H12N5O13P3 [cytosol] + H2O [cytosol] → H+ [cytosol] + Zinc [cytosol] + Phosphate [cytosol] + ADP C10H12N5O10P2 [cytosol] | several | - | Pcar_3024 or Pcar_3025 or Pcar_3026 | -
COBALTt4 | Co2+ [cytosol] + null [extra Cellular] + null [extra Cellular] → H+ [cytosol] + Potassium [cytosol] + null [extra Cellular] | several | - | Pcar_0891 | -
COBALTt5: Cobalt (Co+2) transport via diffusion (extracellular to cytoplasm) | Co2+ [cytosol] ⇌ null [extra Cellular] | several | - | Pcar_0596 or Pcar_1235 or Pcar_2713 | -
HDCAt2: Hexadecanoate transport via proton symport | null [extra Cellular] + null [extra Cellular] → Hexadecanoate (n-C16:0) [cytosol] + H+ [cytosol] | several | - | Pcar_0428 | -
ACt6 | null [extra Cellular] + null [extra Cellular] ⇌ H+ [cytosol] + Acetate [cytosol] | several | - | - | -
SER_Dt6 | null [extra Cellular] + null [extra Cellular] ⇌ ser-D [cytosol] + H+ [cytosol] | several | - | Pcar_2492 | -
FORt2: Formate transport in via proton symport | null [extra Cellular] + null [extra Cellular] ⇌ H+ [cytosol] + Formate [cytosol] | several | - | Pcar_1838 | -
ALA_Dt6 | null [extra Cellular] + null [extra Cellular] ⇌ H+ [cytosol] + ala-D [cytosol] | several | - | Pcar_2492 | -
NAt7 | null [extra Cellular] + Sodium [cytosol] ⇌ H+ [cytosol] + null [extra Cellular] | several | - | Pcar_2616 or Pcar_2617 or Pcar_2619 or Pcar_2620 or Pcar_2621 or Pcar_2622 | -
PIt7: Phosphate transport in/out via three Na+ symporter | null [extra Cellular] + 3 null [extra Cellular] ⇌ 3 Sodium [cytosol] + Phosphate [cytosol] | several | - | Pcar_1565 or Pcar_2560 | -
NAt3_2: Sodium proton antiporter (H:NA is 2) | 2 null [extra Cellular] + Sodium [cytosol] → 2 H+ [cytosol] + null [extra Cellular] | several | - | Pcar_1390 or Pcar_2456 | -
ALA_Lt6 | null [extra Cellular] + null [extra Cellular] ⇌ ala-L [cytosol] + H+ [cytosol] | several | - | Pcar_2492 | -
GLYt6 | null [extra Cellular] + null [extra Cellular] ⇌ H+ [cytosol] + Glycine [cytosol] | several | - | Pcar_2492 | -
CHLt6 | null [extra Cellular] + null [extra Cellular] ⇌ H+ [cytosol] + Choline [cytosol] | several | - | Pcar_0941 | -
FE2t2 | null [extra Cellular] + null [extra Cellular] → H+ [cytosol] + Fe2+ [cytosol] | several | - | Pcar_0146 | -
MNt2: Manganese transport in via proton symport | null [extra Cellular] + null [extra Cellular] → H+ [cytosol] + Manganese [cytosol] | several | - | Pcar_0146 | -
PPAt6: Propionate transport inout via proton symport | null [extra Cellular] + null [extra Cellular] ⇌ H+ [cytosol] + Propionate (n-C3:0) [cytosol] | several | - | - | -
OCDCAt2: Octadecanoate transport via proton symport | null [extra Cellular] + null [extra Cellular] → H+ [cytosol] + Octadecanoate (n-C18:0) [cytosol] | several | - | Pcar_0428 | -
TTDCAt2: Tetradecanoate transport via proton symport | null [extra Cellular] + null [extra Cellular] → H+ [cytosol] + Tetradecanoate (n-C14:0) [cytosol] | several | - | Pcar_0428 | -
SO4t2: Sulfate transport in via proton symport | null [extra Cellular] + null [extra Cellular] → H+ [cytosol] + Sulfate [cytosol] | several | - | Pcar_0676 | -
FE2abc: Iron (II) transport via ABC system | ATP C10H12N5O13P3 [cytosol] + H2O [cytosol] + null [extra Cellular] → H+ [cytosol] + Phosphate [cytosol] + ADP C10H12N5O10P2 [cytosol] + Fe2+ [cytosol] | several | - | Pcar_0882 or Pcar_1951 | -
MANpts: D-mannose transport via PEP:Pyr PTS | null [extra Cellular] + Phosphoenolpyruvate [cytosol] → Pyruvate [cytosol] + D-Mannose 6-phosphate [cytosol] | several | - | Pcar_1929 or Pcar_1930 or Pcar_1931 or Pcar_1932 or (Pcar_1933 and Pcar_1934) | -
Clt: Major Facilitator(MFS) TCDB:2.A.1.14.6 | null [extra Cellular] ⇌ Chloride [cytosol] | several | - | Pcar_1620 or Pcar_2794 | -
SRE2 | 2 H+ [cytosol] + NADPH [cytosol] + null [extra Cellular] → NADP+ [cytosol] + null [extra Cellular] + 2 null [extra Cellular] | several | - | - | -
FERRICHabc: Ferrichrome transport via ABC system | ATP C10H12N5O13P3 [cytosol] + H2O [cytosol] + null [extra Cellular] → H+ [cytosol] + ferrich [cytosol] + Phosphate [cytosol] + ADP C10H12N5O10P2 [cytosol] | several | - | Pcar_0463 and Pcar_0464 and Pcar_0465 | -
PPA_1: Pyrophosphate energized proton pump | Diphosphate [cytosol] + H2O [cytosol] → null [extra Cellular] + 2 Phosphate [cytosol] | several | 3.6.1.1 | Pcar_2001 | -
FEDCabc: Iron  III  dicitrate transport via ABC system | null [extra Cellular] + 2 null [extra Cellular] + ATP C10H12N5O13P3 [cytosol] + H2O [cytosol] → 2 Citrate [cytosol] + H+ [cytosol] + Phosphate [cytosol] + ADP C10H12N5O10P2 [cytosol] + Iron (Fe3+) [cytosol] | several | - | Pcar_0151 and Pcar_0153 and Pcar_0154 and Pcar_0155 | -
MGt5: Magnesium transport in/out via permease (no H+) | Magnesium [cytosol] ⇌ null [extra Cellular] | several | - | Pcar_0596 or Pcar_1235 or Pcar_2713 | -
FE3DCabc | null [extra Cellular] + ATP C10H12N5O13P3 [cytosol] + H2O [cytosol] → H+ [cytosol] + fe3dc [cytosol] + Phosphate [cytosol] + ADP C10H12N5O10P2 [cytosol] | several | - | Pcar_3056 and Pcar_3057 and Pcar_3058 | -
MNabc: Manganese transport via ABC system | ATP C10H12N5O13P3 [cytosol] + H2O [cytosol] + null [extra Cellular] → H+ [cytosol] + Phosphate [cytosol] + ADP C10H12N5O10P2 [cytosol] + Manganese [cytosol] | several | 3.6.3.35 | Pcar_3024 or Pcar_3025 or Pcar_3026 | -
BTOHt1 | Butanol [cytosol] ⇌ null [extra Cellular] | several | - | - | -
PIabc: Phosphate transport via ABC system | null [extra Cellular] + ATP C10H12N5O13P3 [cytosol] + H2O [cytosol] → H+ [cytosol] + 2 Phosphate [cytosol] + ADP C10H12N5O10P2 [cytosol] | several | 3.6.3.27 | (Pcar_0655 and Pcar_0656 and Pcar_0657 and Pcar_0658) or (Pcar_0826 and Pcar_0827 and Pcar_0828 and Pcar_0829) | -
EGt | null [extra Cellular] ⇌ Glycol [cytosol] | several | - | - | -
CA2abc1: Calcium efflux  via ABC system | ATP C10H12N5O13P3 [cytosol] + H2O [cytosol] + Calcium [cytosol] → H+ [cytosol] + null [extra Cellular] + Phosphate [cytosol] + ADP C10H12N5O10P2 [cytosol] | several | 3.6.3, 3.6.3.8 | Pcar_0896 or Pcar_2279 | -
ARSt1: Arsenite transporter via uniport | Arsenite AsH3O3 [cytosol] → null [extra Cellular] | several | - | Pcar_1578 | -
BTDt1__RR | btd-RR [cytosol] ⇌ null [extra Cellular] | several | - | - | -
BTDt1__SS | btd-SS [cytosol] ⇌ null [extra Cellular] | several | - | - | -
Cut1: Copper export via ATPase | ATP C10H12N5O13P3 [cytosol] + Copper [cytosol] + H2O [cytosol] → null [extra Cellular] + H+ [cytosol] + Phosphate [cytosol] + ADP C10H12N5O10P2 [cytosol] | several | 3.6.3, 3.6.3.4 | Pcar_1596 | -
WO4abc | null [extra Cellular] + ATP C10H12N5O13P3 [cytosol] + H2O [cytosol] ⇌ wo4 [cytosol] + H+ [cytosol] + Phosphate [cytosol] + ADP C10H12N5O10P2 [cytosol] | several | - | Pcar_0675 and Pcar_0927 and Pcar_0928 | -
ANTIMt1: Antimonite  transporter via uniport | Antimonite Sb [cytosol] → null [extra Cellular] | several | - | Pcar_1578 | -
GAMpts: D-glucosamine transport via PEP:Pyr PTS | null [extra Cellular] + Phosphoenolpyruvate [cytosol] → Pyruvate [cytosol] + D-Glucosamine 6-phosphate [cytosol] | several | - | Pcar_1929 or Pcar_1930 or Pcar_1931 or Pcar_1932 or (Pcar_1933 and Pcar_1934) | -
ACTNt1 | null [extra Cellular] ⇌ actn-R [cytosol] | several | - | - | -
GLCpts: D-glucose transport via PEP:Pyr PTS | null [extra Cellular] + Phosphoenolpyruvate [cytosol] → D-Glucose 6-phosphate [cytosol] + Pyruvate [cytosol] | several | - | Pcar_1929 or Pcar_1930 or Pcar_1931 or Pcar_1932 or (Pcar_1933 and Pcar_1934) | -
MOBDabc: Molybdate transport via ABC system | ATP C10H12N5O13P3 [cytosol] + null [extra Cellular] + H2O [cytosol] → H+ [cytosol] + Phosphate [cytosol] + ADP C10H12N5O10P2 [cytosol] + Molybdate [cytosol] | several | 3.6.3.29 | (Pcar_0230 and Pcar_0231 and Pcar_0235) or (Pcar_0775 and Pcar_0776 and Pcar_0777) or (Pcar_1738 and Pcar_2108 and Pcar_2109) | -
NIt5: Nickel transport in/out via permease(noH+) | Nickel [cytosol] ⇌ null [extra Cellular] | several | - | Pcar_2713 | -
NIabc: Nickel transport via ABC system | null [extra Cellular] + ATP C10H12N5O13P3 [cytosol] + H2O [cytosol] → Nickel [cytosol] + H+ [cytosol] + Phosphate [cytosol] + ADP C10H12N5O10P2 [cytosol] | several | 3.6.3.24 | Pcar_0906 or Pcar_0907 or Pcar_1867 or Pcar_1869 or Pcar_1870 | -
NTRIRmq | 3 Menaquinol 7 C46H66O2 [cytosol] + 2 H+ [cytosol] + null [extra Cellular] → null [extra Cellular] + 3 Menaquinone 7 C46H64O2 [cytosol] + 2 null [extra Cellular] | several | - | Pcar_2866 and Pcar_2867 | -
H2Ot5 | null [extra Cellular] ⇌ H2O [cytosol] | several | - | - | -
NADH5 | 3 H+ [cytosol] + Menaquinone 7 C46H64O2 [cytosol] + NADH [cytosol] → Menaquinol 7 C46H66O2 [cytosol] + NAD+ [cytosol] + 2 null [extra Cellular] | several | - | Pcar_0205 and Pcar_0206 and Pcar_0207 and Pcar_0208 and Pcar_0209 and Pcar_0210 and Pcar_0211 and Pcar_0212 and Pcar_0213 and Pcar_0214 and Pcar_0215 and Pcar_0216 | -